Phenylpropanoid biosynthesis in Erwinia pyrifoliae (strain Ep1/96)
Subsystem of Path2Models BMID000000140270, a genome-scale metabolic model of Erwinia pyrifoliae (strain Ep1/96). It holds 4 reactions and 2 genes.
The model assigns no subsystems; reactions are grouped by the KEGG pathway of their KEGG reaction, so a group may be only a fragment of its pathway. Arrows are two-way because the pipeline did not curate directions.

- 4-hydroxycinnamyl alcohol ⇌ p-hydroxyphenyl lignin in the intracellular. Donor:hydrogen-peroxide oxidoreductase (EC 1.11.1.21, 1.11.1.7), encoded by EpC_14820.
- coniferol ⇌ guaiacyl lignin in the intracellular. Donor:hydrogen-peroxide oxidoreductase (EC 1.11.1.21, 1.11.1.7), encoded by EpC_14820.
- sinapyl alcohol ⇌ syringal lignin in the intracellular. Donor:hydrogen-peroxide oxidoreductase (EC 1.11.1.21, 1.11.1.7), encoded by EpC_14820.
- H2O + cis-beta-D-glucosyl-2-hydroxycinnamate ⇌ cis-2-coumarate + D-glucopyranose in the intracellular. beta-D-Glucosyl-2-coumarinate glucohydrolase (EC 3.2.1.21), encoded by EpC_23740.

Genes: EpC_14820, EpC_23740